One subsystem of FSW8-bin-1_model_KBase_model (celawson87/reverseEcology), a genome-scale metabolic model of an organism or community that the file does not name: 18 reactions and 11 genes.
The model file names no subsystems; reactions are grouped by the subsystem or pathway that their identifiers have in BiGG, VMH, KEGG or MetaCyc, so a group may be only a fragment of its pathway.

reaction | equation | compartment | EC | gene rule | PMID
(S)-3-Hydroxyhexadecanoyl-CoA:NAD+ oxidoreductase | NAD + (S)-3-Hydroxyhexadecanoyl-CoA <=> NADH + H+ + 3-Oxopalmitoyl-CoA | cytosol_0 | 1.1.1.211, 1.1.1.35 | ((FSW8-bin-1.genome.CDS.2467 or FSW8-bin-1.genome.CDS.2325)) or ((FSW8-bin-1.genome.CDS.2467 or FSW8-bin-1.genome.CDS.2325)) | -
myristoyl-CoA:acetylCoA C-myristoyltransferase | Acetyl-CoA + Myristoyl-CoA <=> CoA + 3-Oxopalmitoyl-CoA | cytosol_0 | 2.3.1.155, 2.3.1.16 | FSW8-bin-1.genome.CDS.2262 or FSW8-bin-1.genome.CDS.1854 or FSW8-bin-1.genome.CDS.2318 or FSW8-bin-1.genome.CDS.2931 | -
Hexanoyl-CoA:acetyl-CoA C-acyltransferase | Acetyl-CoA + Hexanoyl-CoA <=> CoA + 3-Oxooctanoyl-CoA | cytosol_0 | 2.3.1.16 | FSW8-bin-1.genome.CDS.2262 or FSW8-bin-1.genome.CDS.2931 or FSW8-bin-1.genome.CDS.2318 or FSW8-bin-1.genome.CDS.1854 | -
(S)-Hydroxyoctanoyl-CoA:NAD+ oxidoreductase | NAD + (S)-Hydroxyoctanoyl-CoA <=> NADH + H+ + 3-Oxooctanoyl-CoA | cytosol_0 | 1.1.1.211, 1.1.1.35 | ((FSW8-bin-1.genome.CDS.2467 or FSW8-bin-1.genome.CDS.2325)) or ((FSW8-bin-1.genome.CDS.2467 or FSW8-bin-1.genome.CDS.2325)) | -
(S)-Hydroxydecanoyl-CoA hydro-lyase | (S)-Hydroxydecanoyl-CoA <=> H2O + (2E)-Decenoyl-CoA | cytosol_0 | 4.2.1.17, 4.2.1.74 | FSW8-bin-1.genome.CDS.2644 or FSW8-bin-1.genome.CDS.1970 or FSW8-bin-1.genome.CDS.2072 or FSW8-bin-1.genome.CDS.2180 or FSW8-bin-1.genome.CDS.2443 | -
(S)-3-Hydroxydodecanoyl-CoA hydro-lyase | (S)-3-Hydroxydodecanoyl-CoA <=> H2O + (2E)-Dodecenoyl-CoA | cytosol_0 | 4.2.1.17, 4.2.1.74 | FSW8-bin-1.genome.CDS.2644 or FSW8-bin-1.genome.CDS.2443 or FSW8-bin-1.genome.CDS.2072 or FSW8-bin-1.genome.CDS.2180 or FSW8-bin-1.genome.CDS.1970 | -
(S)-3-Hydroxytetradecanoyl-CoA:NAD+ oxidoreductase | NAD + (S)-3-Hydroxytetradecanoyl-CoA <=> NADH + H+ + 3-Oxotetradecanoyl-CoA | cytosol_0 | 1.1.1.211, 1.1.1.35 | ((FSW8-bin-1.genome.CDS.2467 or FSW8-bin-1.genome.CDS.2325)) or ((FSW8-bin-1.genome.CDS.2467 or FSW8-bin-1.genome.CDS.2325)) | -
Lauroyl-CoA:acetyl-CoA C-acyltransferase | Acetyl-CoA + Lauroyl-CoA <=> CoA + 3-Oxotetradecanoyl-CoA | cytosol_0 | 2.3.1.16 | FSW8-bin-1.genome.CDS.2262 or FSW8-bin-1.genome.CDS.2931 or FSW8-bin-1.genome.CDS.2318 or FSW8-bin-1.genome.CDS.1854 | -
(S)-3-Hydroxyhexadecanoyl-CoA hydro-lyase | (S)-3-Hydroxyhexadecanoyl-CoA <=> H2O + (2E)-Hexadecenoyl-CoA | cytosol_0 | 4.2.1.17, 4.2.1.74 | FSW8-bin-1.genome.CDS.2644 or FSW8-bin-1.genome.CDS.2180 or FSW8-bin-1.genome.CDS.2072 or FSW8-bin-1.genome.CDS.2443 or FSW8-bin-1.genome.CDS.1970 | -
(S)-Hydroxydecanoyl-CoA:NAD+ oxidoreductase | NAD + (S)-Hydroxydecanoyl-CoA <=> NADH + H+ + 3-Oxodecanoyl-CoA | cytosol_0 | 1.1.1.211, 1.1.1.35 | ((FSW8-bin-1.genome.CDS.2467 or FSW8-bin-1.genome.CDS.2325)) or ((FSW8-bin-1.genome.CDS.2325 or FSW8-bin-1.genome.CDS.2467)) | -
Octanoyl-CoA:acetyl-CoA C-acyltransferase | Acetyl-CoA + Octanoyl-CoA <=> CoA + 3-Oxodecanoyl-CoA | cytosol_0 | 2.3.1.16 | FSW8-bin-1.genome.CDS.2262 or FSW8-bin-1.genome.CDS.1854 or FSW8-bin-1.genome.CDS.2318 or FSW8-bin-1.genome.CDS.2931 | -
(S)-Hydroxyoctanoyl-CoA hydro-lyase | (S)-Hydroxyoctanoyl-CoA <=> H2O + (2E)-Octenoyl-CoA | cytosol_0 | 4.2.1.17, 4.2.1.74 | FSW8-bin-1.genome.CDS.1970 or FSW8-bin-1.genome.CDS.2443 or FSW8-bin-1.genome.CDS.2072 or FSW8-bin-1.genome.CDS.2180 or FSW8-bin-1.genome.CDS.2644 | -
Decanoyl-CoA:acetyl-CoA C-acyltransferase | Acetyl-CoA + Decanoyl-CoA <=> CoA + 3-Oxododecanoyl-CoA | cytosol_0 | 2.3.1.16 | FSW8-bin-1.genome.CDS.2318 or FSW8-bin-1.genome.CDS.2931 or FSW8-bin-1.genome.CDS.1854 or FSW8-bin-1.genome.CDS.2262 | -
(S)-3-Hydroxydodecanoyl-CoA:NAD+ oxidoreductase | NAD + (S)-3-Hydroxydodecanoyl-CoA <=> NADH + H+ + 3-Oxododecanoyl-CoA | cytosol_0 | 1.1.1.211, 1.1.1.35 | ((FSW8-bin-1.genome.CDS.2467 or FSW8-bin-1.genome.CDS.2325)) or ((FSW8-bin-1.genome.CDS.2467 or FSW8-bin-1.genome.CDS.2325)) | -
(3S)-3-Hydroxyacyl-CoA:NAD+ oxidoreductase | NAD + (S)-3-Hydroxyacyl-CoA <=> NADH + H+ + 3-Oxoacyl-CoA | cytosol_0 | 1.1.1.-, 1.1.1.211, 1.1.1.35 | FSW8-bin-1.genome.CDS.2325 or FSW8-bin-1.genome.CDS.2467 | -
(S)-Hydroxyhexanoyl-CoA:NAD+ oxidoreductase | NAD + (S)-Hydroxyhexanoyl-CoA <=> NADH + H+ + 3-Oxohexanoyl-CoA | cytosol_0 | 1.1.1.211, 1.1.1.35 | ((FSW8-bin-1.genome.CDS.2325 or FSW8-bin-1.genome.CDS.2467)) or ((FSW8-bin-1.genome.CDS.2467 or FSW8-bin-1.genome.CDS.2325)) | -
butanoyl CoA acetyl CoA C butanoyltransferase | Acetyl-CoA + Butyryl-CoA <=> CoA + 3-Oxohexanoyl-CoA | cytosol_0 | 2.3.1.16, 2.3.1.9 | ((FSW8-bin-1.genome.CDS.2262 or FSW8-bin-1.genome.CDS.2318 or FSW8-bin-1.genome.CDS.2931 or FSW8-bin-1.genome.CDS.1854)) or ((FSW8-bin-1.genome.CDS.2262 or FSW8-bin-1.genome.CDS.2931 or FSW8-bin-1.genome.CDS.2318 or FSW8-bin-1.genome.CDS.1854)) | -
(S)-3-Hydroxytetradecanoyl-CoA hydro-lyase | (S)-3-Hydroxytetradecanoyl-CoA <=> H2O + (2E)-Tetradecenoyl-CoA | cytosol_0 | 4.2.1.17, 4.2.1.74 | FSW8-bin-1.genome.CDS.1970 or FSW8-bin-1.genome.CDS.2072 or FSW8-bin-1.genome.CDS.2180 or FSW8-bin-1.genome.CDS.2443 or FSW8-bin-1.genome.CDS.2644 | -

Genes: FSW8-bin-1.genome.CDS.2467, FSW8-bin-1.genome.CDS.2325, FSW8-bin-1.genome.CDS.2262, FSW8-bin-1.genome.CDS.2931, FSW8-bin-1.genome.CDS.2318, FSW8-bin-1.genome.CDS.1854, FSW8-bin-1.genome.CDS.2644, FSW8-bin-1.genome.CDS.1970, FSW8-bin-1.genome.CDS.2072, FSW8-bin-1.genome.CDS.2180, FSW8-bin-1.genome.CDS.2443

Subsystem: Fatty acid elongation